AGORA2 Ewingella americana ATCC 33852: Folate metabolism
Organism: Ewingella americana ATCC 33852
21 reactions and 16 genes.

1. 4-amino-4-deoxychorismate synthase (ADCS), EC 2.6.1.85
   chorismate + L-glutamine → 4-amino-4-deoxychorismate + L-glutamate  (cytosol)
   Genes: GEAM_RS16955 or GEAM_RS09785 or GEAM_RS10700
   MetaNetX MNXR30623

2. 4-aminobenzoate synthase (ADCL), EC 4.1.3.38
   4-amino-4-deoxychorismate → 4-Aminobenzoate + H+ + Pyruvate  (cytosol)
   Genes: GEAM_RS11010
   MetaNetX MNXR467

3. dihydropteroate synthase (DHPS), EC 2.5.1.15
   2-Amino-4-hydroxy-6-hydroxymethyl-7,8-dihydropteridine + 4-Aminobenzoate → Dihydropteroate + H2O  (cytosol)
   Genes: GEAM_RS20160
   MetaNetX MNXR1587

4. dihydrofolate synthase (DHFS), EC 6.3.2.12
   ATP + Dihydropteroate + L-glutamate → ADP + 7,8-Dihydrofolate + H+ + phosphate  (cytosol)
   Genes: (GEAM_RS17500 or GEAM_RS12145) and (GEAM_RS17500 or GEAM_RS12145)
   MetaNetX MNXR32670

5. dihydrofolate reductase (DHFOR2), EC 1.5.1.3
   7,8-Dihydrofolate + NADP+ ⇌ Folate + NADPH  (cytosol)
   Genes: GEAM_RS01170
   MetaNetX MNXR2269

6. Dihydrofolate Reductase (DHFR), EC 1.5.1.3
   7,8-Dihydrofolate + H+ + NADPH ⇌ NADP+ + 5,6,7,8-Tetrahydrofolate  (cytosol)
   Genes: GEAM_RS01170
   Rhea 15012; KEGG R00939; MetaNetX MNXR97401

7. TetrahydrofolateL-glutamate gamma-ligase (ADP-forming) (FPGS_tm), EC 6.3.2.17
   ATP + L-glutamate + 5,6,7,8-Tetrahydrofolate → ADP + H+ + phosphate + Tetrahydrofolyl-[Glu](2)  (cytosol)
   Genes: (GEAM_RS17500 or GEAM_RS12145) and (GEAM_RS12145 or GEAM_RS17500)
   MetaNetX MNXR82872

8. dihydropteroate synthase (FOLD3), EC 2.5.1.15
   2-Amino-4-hydroxy-6-hydroxymethyl-7,8-dihydropteridine diphosphate + 4-Aminobenzoate → Dihydropteroate + Diphosphate  (cytosol)
   Genes: GEAM_RS20160
   MetaNetX MNXR69004

9. Folylpolyglutamate Synthetase (10Fthf) (FPGS7), EC 6.3.2.17
   10-Formyltetrahydrofolate + ATP + 4 L-glutamate → 10-formyltetrahydrofolate-[Glu](5) + ADP + 3 H2O + H+ + phosphate  (cytosol)
   Genes: (GEAM_RS17500 or GEAM_RS12145) and (GEAM_RS12145 or GEAM_RS17500)
   MetaNetX MNXR81305

10. alkaline phosphatase (Dihydroneopterin) (AKP1), EC 3.1.3.1
   7,8-dihydroneopterin 3-triphosphate(4-) + 3 H2O → Dihydroneopterin + 2 H+ + 3 phosphate  (cytosol)
   Genes: GEAM_RS06180
   MetaNetX MNXR603

11. dihydroneopterin aldolase (DHNPA), EC 4.1.2.25
   Dihydroneopterin → 2-Amino-4-hydroxy-6-hydroxymethyl-7,8-dihydropteridine + glycolaldehyde  (cytosol)
   Genes: GEAM_RS15985
   MetaNetX MNXR1567

12. 2-amino-4-hydroxy-6-hydroxymethyldihydropteridine diphosphokinase (HPPK), EC 2.7.6.3
   2-Amino-4-hydroxy-6-hydroxymethyl-7,8-dihydropteridine + ATP → 2-Amino-4-hydroxy-6-hydroxymethyl-7,8-dihydropteridine diphosphate + AMP + H+  (cytosol)
   Genes: GEAM_RS01620
   MetaNetX MNXR55638

13. 5-Formethyltetrahydrofolate Cyclo-Ligase (FTHFCL), EC 6.3.3.2
   5-formyltetrahydrofolate(2-) + ATP → ADP + 5,10-Methenyltetrahydrofolate + phosphate  (cytosol)
   Genes: GEAM_RS15200
   Rhea 10491; KEGG R02301; MetaNetX MNXR99668

14. Methenyltetrahydrofolate Cyclohydrolase (MTHFC), EC 3.5.4.9
   H2O + 5,10-Methenyltetrahydrofolate ⇌ 10-Formyltetrahydrofolate + H+  (cytosol)
   Genes: GEAM_RS13260 and GEAM_RS13260
   Rhea 23703; KEGG R01655; MetaNetX MNXR101748

15. formyltetrahydrofolate deformylase (FTHFD), EC 3.5.1.10
   10-Formyltetrahydrofolate + H2O → Formate + H+ + 5,6,7,8-Tetrahydrofolate  (cytosol)
   Genes: GEAM_RS09930
   MetaNetX MNXR2317

16. Methylenetetrahydrofolate Dehydrogenase (NADP) (MTHFD), EC 1.5.1.5
   5,10-Methylenetetrahydrofolate + NADP+ ⇌ 5,10-Methenyltetrahydrofolate + NADPH  (cytosol)
   Genes: GEAM_RS13260 and GEAM_RS13260
   Rhea 22815; KEGG R01220; MetaNetX MNXR101749

17. methylenetetrahydrofolate reductase NADPH2 (METFR), EC 1.5.1.20
   5-Methyltetrahydrofolate + NADP+ ⇌ 2 H+ + 5,10-Methylenetetrahydrofolate + NADPH  (cytosol)
   Genes: GEAM_RS18855
   MetaNetX MNXR3645

18. GTP 7, 8-8, 9-Dihydrolase (r0120), EC 3.5.4.16
   GTP + H2O → Formamidopyrimidine nucleoside triphosphate  (cytosol)
   Genes: GEAM_RS04890
   MetaNetX MNXR2834

19. Formamidopyrimidine Nucleoside Triphosphate 7, 8-8, 9-Dihydrolase (r0775), EC 3.5.4.16
   Formamidopyrimidine nucleoside triphosphate + H2O → 2,5-Diaminopyrimidine nucleoside triphosphate + Formate + H+  (cytosol)
   Genes: GEAM_RS04890
   MetaNetX MNXR85297

20. GTP 7, 8-8, 9-Dihydrolase (r0777), EC 3.5.4.16
   2,5-Diaminopyrimidine nucleoside triphosphate → 2,5-Diamino-6-(5-triphosphoryl-3,4-trihydroxy-2-oxopentyl)- amino-4-oxopyrimidine  (cytosol)
   Genes: GEAM_RS04890
   MetaNetX MNXR74388

21. 2-Amino-4-Hydroxy-6- (Erythro-1, 2, 3-Trihydroxypropyl) Dihydropteridine Triphosphate 7, 8-8, 9-Dihydrolase (r0708), EC 3.5.4.16
   7,8-dihydroneopterin 3-triphosphate(4-) + H2O → 2,5-Diamino-6-(5-triphosphoryl-3,4-trihydroxy-2-oxopentyl)- amino-4-oxopyrimidine  (cytosol)
   Genes: GEAM_RS04890
   MetaNetX MNXR74304